Citric Acid Cycle in an organism or community that the file does not name
Subsystem of iJSPpropionicus (SophiaSantos/DesignOptimizationMicrobialCommunities), a genome-scale metabolic model of an organism or community that the file does not name. It holds 7 reactions and 10 genes.
The model file names no subsystems; reactions are grouped by the subsystem or pathway that their identifiers have in BiGG, VMH, KEGG or MetaCyc, so a group may be only a fragment of its pathway.

1. Succinyl-CoA synthetase (ADP-forming) (SUCOAS), EC 6.2.1.5
   coa + ATP C10H12N5O13P3 + Succinate ⇌ Succinyl-CoA + Phosphate + ADP C10H12N5O10P2  (cytosol)
   Genes: Ppro_1755 and Ppro_1756

2. Fumarase (FUM), EC 4.2.1.2
   Fumarate + H2O ⇌ mal-L  (cytosol)
   Genes: Ppro_0892

3. Malate dehydrogenase (MDH), EC 1.1.1.299, 1.1.1.37
   mal-L + NAD+ ⇌ H+ + Oxaloacetate + NADH  (cytosol)
   Genes: Ppro_2272

4. Citrate synthase (CS), EC 2.3.3.1, 2.3.3.16, 2.3.3.3
   Oxaloacetate + H2O + Acetyl-CoA → Citrate + H+ + coa  (cytosol)
   Genes: Ppro_1223

5. Citrate lyase (CITL), EC 4.1.3.6
   Citrate → Oxaloacetate + Acetate  (cytosol)
   Genes: Ppro_1184 and Ppro_1185 and Ppro_1187

6. Aconitate hydratase (ACONT), EC 4.2.1.3
   Citrate ⇌ Isocitrate  (cytosol)
   Genes: Ppro_1734

7. ICDHy
   Isocitrate + NADP+ ⇌ NADPH + CO2 + 2-Oxoglutarate  (cytosol)
   Genes: Ppro_0617